Retinol metabolism in Lactobacillus crispatus
Subsystem of Lactobacillus crispatus strain UMNLC24 (Tjmoutinho/Lactobacillus), a genome-scale metabolic model of Lactobacillus crispatus. It holds 4 reactions and 2 genes.
The model file names no subsystems; reactions are grouped by the subsystem or pathway that their identifiers have in BiGG, VMH, KEGG or MetaCyc, so a group may be only a fragment of its pathway.

1. Palmitoyl-CoA:retinol O-acyltransferase, EC 2.3.1.76
   Palmitoyl-CoA + Retinol <-> CoA + Retinol palmitate  (cytosol)
   Genes: 47770__SBML_DOTWSBML_DOT__peg_._854

2. Acyl-CoA:retinol O-acyltransferase, EC 2.3.1.76
   Retinol + Acyl-CoA <-> CoA + H+ + Retinyl ester  (cytosol)
   Genes: 47770__SBML_DOTWSBML_DOT__peg_._854

3. Retinol:NAD+ oxidoreductase, EC 1.1.1.1, 1.1.1.105
   NAD + Retinol <-> NADH + H+ + Retinal  (cytosol)
   Genes: 47770__SBML_DOTWSBML_DOT__peg_._1751

4. Palmitoyl-CoA:retinol O-acyltransferase, EC 2.3.1.76
   Palmitoyl-CoA + 11-cis-Retinol <-> CoA + 11-cis-Retinyl palmitate  (cytosol)
   Genes: 47770__SBML_DOTWSBML_DOT__peg_._854

Genes: 47770__SBML_DOTWSBML_DOT__peg_._854, 47770__SBML_DOTWSBML_DOT__peg_._1751